De Novo Triacylglycerol Biosynthesis TG(18:1(11Z)/14:1(9Z)/18:1(11Z)) (SMP0021780, PW022655)

Organism: Homo sapiens
Category: Metabolite Pathway / Metabolic

Description:
A triglyceride (TG, triacylglycerol, TAG, or triacylglyceride) is an ester derived from glycerol and three fatty acids. Triglycerides are the main constituents of body fat in humans and other animals, as well as vegetable fat. They are also present in the blood to enable the bidirectional transference of adipose fat and blood glucose from the liver, and are a major component of human skin oils. (Wikipedia) De novo biosynthesis of triglycerides is also known as the phosphatidic acid pathway, and it is mainly associated with the liver and adipose tissue. All membrane-localized enzymes are coloured dark green in the image. First, dihydroxyacetone phosphate (or glycerone phosphate) from glycolysis is used by the cytosolic enzyme glycerol-3-phosphate dehydrogenase [NAD(+)] to synthesize sn-glycerol 3-phosphate. Second, the mitochondrial outer membrane enzyme glycerol-3-phosphate acyltransferase esterifies an acyl-group to the sn-1 position of sn-glycerol 3-phosphate to form 1-acyl-sn-glycerol 3-phosphate (lysophosphatidic acid or LPA). The next three steps are localized to the endoplasmic reticulum membrane. The enzyme 1-acyl-sn-glycerol-3-phosphate acyltransferase converts LPA into phosphatidic acid (1,2-diacyl-sn-glycerol 3-phosphate) by esterifying an acyl-group to the sn-2 position of the glycerol backbone. Next, magnesium-dependent phosphatidate phosphatase catalyzes the conversion of phosphatidic acid into diacylglycerol. Last, the enzyme diacylglycerol O-acyltransferase synthesizes triacylglycerol from diacylglycerol and a fatty acyl-CoA.

Steps:
1. NADH + Dihydroxyacetone phosphate + Hydrogen Ion => NAD + Glycerol 3-phosphate; catalysed by Glycerol-3-phosphate dehydrogenase [NAD(+)], cytoplasmic (GPD1)
2. Glycerol 3-phosphate + cis-Vaccenoyl-CoA => Coenzyme A + LPA(18:1(11Z)/0:0); catalysed by Glycerol-3-phosphate acyltransferase 1, mitochondrial (GPAM)
3. Myristoleoyl-CoA + LPA(18:1(11Z)/0:0) => Coenzyme A + PA(18:1(11Z)/14:1(9Z)); catalysed by 1-acyl-sn-glycerol-3-phosphate acyltransferase alpha (AGPAT1)
4. Water + PA(18:1(11Z)/14:1(9Z)) => DG(18:1(11Z)/14:1(9Z)/0:0) + Phosphate; catalysed by Phosphatidate phosphatase LPIN1 (LPIN1)
5. DG(18:1(11Z)/14:1(9Z)/0:0) + cis-Vaccenoyl-CoA => Coenzyme A + TG(18:1(11Z)/14:1(9Z)/18:1(11Z)); catalysed by Diacylglycerol O-acyltransferase 1 (DGAT1)

Linked pathways:
Glycolysis via Dihydroxyacetone phosphate

Proteins:
Glycerol-3-phosphate acyltransferase 1, mitochondrial (GPAM, Q9HCL2); Glycerol-3-phosphate dehydrogenase [NAD(+)], cytoplasmic (GPD1, P21695); 1-acyl-sn-glycerol-3-phosphate acyltransferase alpha (AGPAT1, Q99943); Diacylglycerol O-acyltransferase 1 (DGAT1, O75907); Phosphatidate phosphatase LPIN1 (LPIN1, Q14693)

Metabolites:
Coenzyme A; DG(18:1(11Z)/14:1(9Z)/0:0); Dihydroxyacetone phosphate; Glycerol 3-phosphate; Hydrogen Ion; LPA(18:1(11Z)/0:0); Myristoleoyl-CoA; NAD; NADH; PA(18:1(11Z)/14:1(9Z)); Phosphate; TG(18:1(11Z)/14:1(9Z)/18:1(11Z)); Water; cis-Vaccenoyl-CoA

References:
PMID 18238778, PMID 21873652, PMID 16214399, PMID 8944226, PMID 24549054, PMID 7772607, PMID 14702039, PMID 17974005